Glyoxylate and dicarboxylate metabolism in Acinetobacter baumannii strain 470.2675
Subsystem of iCN718 strain model 470.2675, a genome-scale metabolic model of Acinetobacter baumannii strain 470.2675. It holds 9 reactions and 10 genes.

- Isocitrate ⇌ Glyoxylate + Succinate in the cytosol. Isocitrate lyase (EC 4.1.3.1), encoded by ABAYE2783.
- Acetyl-CoA + Glyoxylate + H2O → Coenzyme A + H+ + L-Malate in the cytosol. Malate synthase (EC 2.3.3.9), encoded by ABAYE2053.
- Formate + Nicotinamide adenine dinucleotide → CO2 + Nicotinamide adenine dinucleotide - reduced in the cytosol. Formate dehydrogenase (EC 1.2.1.2), encoded by ABAYE0850.
- Glycolaldehyde + H2O + Nicotinamide adenine dinucleotide → Glycolate C2H3O3 + 2 H+ + Nicotinamide adenine dinucleotide - reduced in the cytosol. Glycolaldehyde dehydrogenase (EC 1.2.1.21), no gene assigned.
- 2-Phosphoglycolate + H2O → Glycolate C2H3O3 + Phosphate in the cytosol. Phosphoglycolate phosphatase (EC 3.1.3.18), encoded by ABAYE0081 or ABAYE2988 or ABAYE3373 or ABAYE3498 or ABAYE3835.
- 2-Hydroxy-3-oxopropanoate + H+ + Nicotinamide adenine dinucleotide - reduced ⇌ (R)-Glycerate + Nicotinamide adenine dinucleotide in the cytosol. Tartronate semialdehyde reductase (EC 1.1.1, 1.1.1.60), encoded by ABAYE1786.
- 2-Hydroxy-3-oxopropanoate + H+ + Nicotinamide adenine dinucleotide phosphate - reduced ⇌ (R)-Glycerate + Nicotinamide adenine dinucleotide phosphate in the cytosol. Tartronate semialdehyde reductase (NADP), encoded by ABAYE1786.
- Nicotinamide adenine dinucleotide + L-tartrate ⇌ H+ + Nicotinamide adenine dinucleotide - reduced + Oxaloglycolate C4H2O6 in the cytosol. Tartrate dehydrogenase (EC 1.1.1.93), encoded by ABAYE2964.
- Nicotinamide adenine dinucleotide + Meso Tartaric acid C4H4O6 ⇌ H+ + Nicotinamide adenine dinucleotide - reduced + Oxaloglycolate C4H2O6 in the cytosol. Tartrate dehydrogenase (EC 1.1.1.93), encoded by ABAYE2964.